Pathway: Lipopolysaccharide biosynthesis - Francisella tularensis subsp. mediasiatica FSC147
KEGG pathway ftm00540
Organism: Francisella tularensis subsp. mediasiatica FSC147 (Prokaryotes > Bacteria > other Gammaproteobacteria > Francisella)
Genes are placed on KEGG's reference pathway by orthology. The organism may not use every step.
Class: Metabolism > Glycan biosynthesis and metabolism

KDO2-lipid A biosynthesis, Raetz pathway, LpxL-LpxM type (module M00060, partly present):
1. UDP-N-acetyl-alpha-D-glucosamine => UDP-3-O-(3-hydroxytetradecanoyl)-N-acetylglucosamine. (3R)-3-Hydroxytetradecanoyl-[acyl-carrier protein] + UDP-N-acetyl-alpha-D-glucosamine <=> Acyl-carrier protein + UDP-3-O-(3-hydroxytetradecanoyl)-N-acetylglucosamine (R04567, EC 2.3.1.129). Catalysed by UDP-N-acetylglucosamine acyltransferase: lpxA (FTM_0329).
2. UDP-3-O-(3-hydroxytetradecanoyl)-N-acetylglucosamine => UDP-3-O-(3-hydroxytetradecanoyl)-D-glucosamine. UDP-3-O-(3-hydroxytetradecanoyl)-N-acetylglucosamine + H2O <=> UDP-3-O-(3-hydroxytetradecanoyl)-D-glucosamine + Acetate (R04587, EC 3.5.1.108). Catalysed by UDP-3-O-[3-hydroxymyristoyl] N-acetylglucosamine deacetylase: lpxC (FTM_1652).
3. UDP-3-O-(3-hydroxytetradecanoyl)-D-glucosamine => UDP-2,3-bis(3-hydroxytetradecanoyl)glucosamine. UDP-3-O-(3-hydroxytetradecanoyl)-D-glucosamine + (3R)-3-Hydroxytetradecanoyl-[acyl-carrier protein] <=> UDP-2,3-bis(3-hydroxytetradecanoyl)glucosamine + Acyl-carrier protein (R04550, EC 2.3.1.191). Catalysed by UDP-3-O-[3-hydroxymyristoyl] glucosamine N-acyltransferase: lpxD2 (FTM_1566), lpxD1 (FTM_0327).
4. UDP-2,3-bis(3-hydroxytetradecanoyl)glucosamine => Lipid X. UDP-2,3-bis(3-hydroxytetradecanoyl)glucosamine + H2O <=> UMP + Lipid X (R04549, EC 3.6.1.54). Catalysed by UDP-2,3-diacylglucosamine hydrolase: lpxH (FTM_0590).
5. UDP-2,3-bis(3-hydroxytetradecanoyl)glucosamine + Lipid X => Lipid A disaccharide. UDP-2,3-bis(3-hydroxytetradecanoyl)glucosamine + Lipid X <=> UDP + Lipid A disaccharide (R04606, EC 2.4.1.182). Catalysed by lipid-A-disaccharide synthase: lpxB (FTM_0330).
6. Lipid A disaccharide => 2,3,2'3'-Tetrakis(3-hydroxytetradecanoyl)-D-glucosaminyl-1,6-beta-D-glucosamine 1,4'-bisphosphate. ATP + Lipid A disaccharide <=> ADP + 2,3,2'3'-Tetrakis(3-hydroxytetradecanoyl)-D-glucosaminyl-1,6-beta-D-glucosamine 1,4'-bisphosphate (R04657, EC 2.7.1.130). Catalysed by tetraacyldisaccharide 4'-kinase: lpxK (FTM_0172).
7. 2,3,2'3'-Tetrakis(3-hydroxytetradecanoyl)-D-glucosaminyl-1,6-beta-D-glucosamine 1,4'-bisphosphate => 3-Deoxy-D-manno-octulosonyl-lipid IV(A). 2,3,2'3'-Tetrakis(3-hydroxytetradecanoyl)-D-glucosaminyl-1,6-beta-D-glucosamine 1,4'-bisphosphate + CMP-3-deoxy-D-manno-octulosonate <=> 3-Deoxy-D-manno-octulosonyl-lipid IV(A) + CMP (R04658, EC 2.4.99.12). Catalysed by 3-deoxy-D-manno-octulosonic-acid transferase: kdtA (FTM_0338).
8. 3-Deoxy-D-manno-octulosonyl-lipid IV(A) => KDO2-lipid IVA. 3-Deoxy-D-manno-octulosonyl-lipid IV(A) + CMP-3-deoxy-D-manno-octulosonate <=> KDO2-lipid IVA + CMP (R05074, EC 2.4.99.13). Catalysed by 3-deoxy-D-manno-octulosonic-acid transferase: kdtA.
9. KDO2-lipid IVA => Lauroyl-KDO2-lipid IV(A). Dodecanoyl-[acyl-carrier protein] + KDO2-lipid IVA <=> Lauroyl-KDO2-lipid IV(A) + Acyl-carrier protein (R05146, EC 2.3.1.241). Catalysed by Kdo2-lipid IVA lauroyltransferase/acyltransferase: FTM_1618, FTM_1617.
10. Lauroyl-KDO2-lipid IV(A) => KDO2-lipid A. Reaction R05075. No gene is listed for this step.

Further reactions:
- D-Arabinose 5-phosphate => 3-Deoxy-D-manno-octulosonate 8-phosphate. 3-Deoxy-D-manno-octulosonate 8-phosphate + Orthophosphate <=> Phosphoenolpyruvate + D-Arabinose 5-phosphate + H2O (R03254, EC 2.5.1.55). Catalysed by 2-dehydro-3-deoxyphosphooctonate aldolase (KDO 8-P synthase): kdsA (FTM_1383).
- 3-Deoxy-D-manno-octulosonate 8-phosphate => 3-Deoxy-D-manno-octulosonate. 3-Deoxy-D-manno-octulosonate 8-phosphate + H2O <=> 3-Deoxy-D-manno-octulosonate + Orthophosphate (R03350, EC 3.1.3.45). Catalysed by 3-deoxy-D-manno-octulosonate 8-phosphate phosphatase (KDO 8-P phosphatase): yrbI (FTM_0923).
- 3-Deoxy-D-manno-octulosonate => CMP-3-deoxy-D-manno-octulosonate. CTP + 3-Deoxy-D-manno-octulosonate <=> Diphosphate + CMP-3-deoxy-D-manno-octulosonate (R03351, EC 2.7.7.38). Catalysed by 3-deoxy-manno-octulosonate cytidylyltransferase (CMP-KDO synthetase): kdsB (FTM_0734).
- Sedoheptulose 7-phosphate <=> D-glycero-beta-D-manno-Heptose 7-phosphate (R05645, EC 5.3.1.28). Catalysed by D-sedoheptulose 7-phosphate isomerase: FTM_0039.
- Sedoheptulose 7-phosphate <=> D-glycero-alpha-D-manno-Heptose 7-phosphate (R09769, EC 5.3.1.28). Catalysed by D-sedoheptulose 7-phosphate isomerase: FTM_0039.
- Octadecanoyl-[acyl-carrier protein] + H. pylori KDO2-lipid IVA <=> Stearoyl-KDO2-lipid IVA + Acyl-carrier protein (R12193, EC 2.3.1.-). Catalysed by Kdo2-lipid IVA lauroyltransferase/acyltransferase: FTM_1618, FTM_1617.
- D-Arabinose 5-phosphate <=> D-Ribulose 5-phosphate (R01530, EC 5.3.1.13). Catalysed by arabinose-5-phosphate isomerase: kpsF (FTM_1050).
- 3-Deoxy-D-manno-octulosonyl-lipid IV(A) + CMP-3-deoxy-D-manno-octulosonate <=> Di[3-deoxy-D-manno-octulosonyl]-lipid IV(A) + CMP (R06285, EC 2.4.99.13). Catalysed by 3-deoxy-D-manno-octulosonic-acid transferase: kdtA.
